Organism: Mus musculus
Category: Metabolite Pathway / Metabolic
Propagated by homology from PW016407

Summary:
Phosphatidylethanolamines (PE) are a class of phospholipids that incorporate a phosphoric acid headgroup into a diacylglycerol backbone. They are the second most abundant phospholipid in eukaryotic cell membranes, and contrary to phosphatidylcholine, it is concentrated with phosphatidylserine in the cell membrane's inner leaflet. In the visualization, all enzymes that are dark green in colour are membrane-localized. The first pathway synthesizes phosphatidylethanolamine from ethanolamine via the Kennedy pathway. First, the cytosol-localized enzyme choline/ethanolamine kinase catalyzes the conversion of choline into phosphocholine. Second, choline-phosphate cytidylyltransferase, localized to the endoplasmic reticulum membrane, catalyzes the conversion of phosphocholine to CDP-choline. Last, choline/ethanolaminephosphotransferase catalyzes phosphatidylcholine biosynthesis from CDP-choline. It requires either magnesium or manganese ions as cofactors. Phosphatidylethanolamine is also synthesized from phosphatidylserine at the mitochondrial inner membrane by phosphatidylserine decarboxylase. Phosphatidylserine, itself, is synthesized using a base-exchange reaction with phosphatidylcholine. This reaction is catalyzed by phosphatidylserine synthase which is located in the endoplasmic reticulum membrane.

Reactions and transport:
1. Ethanolamine + Adenosine triphosphate => Adenosine diphosphate + Hydrogen Ion + O-Phosphoethanolamine; catalyst: Choline kinase alpha (Chka); EC 2.7.1.82
2. Cytidine triphosphate + O-Phosphoethanolamine => CDP-Ethanolamine + Pyrophosphate; catalyst: Ethanolamine-phosphate cytidylyltransferase (Pcyt2); EC 2.7.7.14
3. CDP-Ethanolamine + DG(20:3(8Z,11Z,14Z)/20:3(8Z,11Z,14Z)/0:0) => Cytidine monophosphate + PE(20:3(8Z,11Z,14Z)/20:3(8Z,11Z,14Z)); catalyst: Choline/ethanolaminephosphotransferase 1 (Cept1)
4. Transport: PE(20:3(8Z,11Z,14Z)/20:3(8Z,11Z,14Z)) [Endoplasmic Reticulum Membrane] => PE(20:3(8Z,11Z,14Z)/20:3(8Z,11Z,14Z)) [Mitochondrial Inner Membrane]
5. PC(20:3(8Z,11Z,14Z)/20:3(8Z,11Z,14Z)) + L-Serine => PS(20:3(8Z,11Z,14Z)/20:3(8Z,11Z,14Z)) + Choline; catalyst: Phosphatidylserine synthase 1 (Ptdss1); EC 2.7.8.-
6. Transport: PS(20:3(8Z,11Z,14Z)/20:3(8Z,11Z,14Z)) [Endoplasmic Reticulum Membrane] => PS(20:3(8Z,11Z,14Z)/20:3(8Z,11Z,14Z)) [Mitochondrial Inner Membrane]
7. PS(20:3(8Z,11Z,14Z)/20:3(8Z,11Z,14Z)) => PE(20:3(8Z,11Z,14Z)/20:3(8Z,11Z,14Z)) + Carbon dioxide; catalyst: Phosphatidylserine decarboxylase proenzyme, mitochondrial (Pisd)

Linked pathways:
Phosphatidylcholine Biosynthesis via PC(20:3(8Z,11Z,14Z)/20:3(8Z,11Z,14Z))

Proteins:
Phosphatidylserine synthase 1 (Ptdss1, Q99LH2); Ethanolamine-phosphate cytidylyltransferase (Pcyt2, Q922E4); Choline kinase alpha (Chka, O54804); Choline/ethanolaminephosphotransferase 1 (Cept1, Q8BGS7); Phosphatidylserine decarboxylase proenzyme, mitochondrial (Pisd, Q8BSF4)

Metabolites:
Adenosine diphosphate; Adenosine triphosphate; CDP-Ethanolamine; Carbon dioxide; Choline; Cytidine monophosphate; Cytidine triphosphate; DG(20:3(8Z,11Z,14Z)/20:3(8Z,11Z,14Z)/0:0); Ethanolamine; Hydrogen Ion; L-Serine; O-Phosphoethanolamine; PC(20:3(8Z,11Z,14Z)/20:3(8Z,11Z,14Z)); PE(20:3(8Z,11Z,14Z)/20:3(8Z,11Z,14Z)); PS(20:3(8Z,11Z,14Z)/20:3(8Z,11Z,14Z)); Pyrophosphate

References:
PMID 19468303, PMID 15489334, PMID 15161093, PMID 21183079, PMID 10432300, PMID 16141072, PMID 6862014

Pathway: Phosphatidylethanolamine Biosynthesis PE(20:3(8Z,11Z,14Z)/20:3(8Z,11Z,14Z)) (SMP0071629, PW072645)